griseofulvin biosynthesis in an organism or community that the file does not name
Subsystem of Prokaryote_Universal (emmamglass/reconstructor), a genome-scale metabolic model of an organism or community that the file does not name. It holds 7 reactions.
The model file names no subsystems; reactions are grouped by the subsystem or pathway that their identifiers have in BiGG, VMH, KEGG or MetaCyc, so a group may be only a fragment of its pathway.

- H+ + 2-(2,4-dihydroxy-6-methylbenzoyl)benzene-1,3,5-triol ⇌ H2O + Norlichexanthone in the cytosol. rxn41659_c, no gene assigned.
- S-Adenosyl-L-methionine + 2-(2,4-dihydroxy-6-methylbenzoyl)benzene-1,3,5-triol ⇌ S-Adenosyl-homocysteine + H+ + griseophenone D in the cytosol. rxn43969_c, no gene assigned.
- S-Adenosyl-L-methionine + desmethyl-dehydro-griseofulvin ⇌ S-Adenosyl-homocysteine + H+ + Dehydrogriseofulvin in the cytosol. rxn40938_c, no gene assigned.
- S-Adenosyl-L-methionine + griseophenone D ⇌ S-Adenosyl-homocysteine + H+ + Griseophenone C in the cytosol. rxn44252_c, no gene assigned.
- O2 + H+ + Cl- + FADH2 + Griseophenone C ⇌ 2 H2O + FAD + Griseophenone B in the cytosol. griseophenone C 2-halogenase, no gene assigned.
- NADPH + O2 + 2 H+ + Griseophenone B → 2 H2O + NADP + desmethyl-dehydro-griseofulvin in the cytosol. desmethyl-dehydro-griseofulvin synthase, no gene assigned.
- NADPH + H+ + Dehydrogriseofulvin ⇌ NADP + Griseofulvin in the cytosol. rxn43658_c, no gene assigned.